One subsystem of blankName (saracardoso/Metabolic_Models), a genome-scale metabolic model of Homo sapiens: 39 reactions and 38 genes.

1. MAR02368, EC 1.14.19.3
   H+ + linoleoyl-CoA + NADPH + O2 → gamma-linolenoyl-CoA + 2 H2O + NADP+  (cytosol)
   Genes: FADS2 or FADS1 or FADS3
   KEGG R03814; MetaNetX MNXR108447 Closed in the default model.

2. MAR02371, EC 2.3.1.199
   gamma-linolenoyl-CoA + H+ + malonyl-CoA → 3-oxo-dihomo-gamma-linolenoyl-CoA + CO2 + CoA  (cytosol)
   Genes: ELOVL5 or ELOVL1 or ELOVL4 or ELOVL3 or ELOVL7 or ELOVL6 or ELOVL2
   Evidence: PMID 10970790, 10970790
   MetaNetX MNXR103788

3. MAR02374
   3-oxo-dihomo-gamma-linolenoyl-CoA + H+ + NADPH → 3(S)-hydroxy-dihomo-gamma-linolenoyl-CoA + NADP+  (cytosol)

4. MAR02376
   3(S)-hydroxy-dihomo-gamma-linolenoyl-CoA → H2O + trans-2-cis,cis,cis-8,11,14-eicosatetraenoyl-CoA  (cytosol)

5. MAR02378, EC 1.3.1.93
   H+ + NADPH + trans-2-cis,cis,cis-8,11,14-eicosatetraenoyl-CoA → dihomo-gamma-linolenoyl-CoA + NADP+  (cytosol)
   Genes: TECR or TECRL
   Evidence: PMID 10970790, 10970790
   MetaNetX MNXR103789

6. MAR02380, EC 1.14.19.-
   dihomo-gamma-linolenoyl-CoA + H+ + NADPH + O2 → arachidonyl-CoA + 2 H2O + NADP+  (cytosol)
   Genes: FADS2 or FADS1 or FADS3 Closed in the default model.

7. MAR02383, EC 2.3.1.199
   arachidonyl-CoA + H+ + malonyl-CoA → 3-oxo-docosa-7,10,13,16-all-cis-tetraenoyl-CoA + CO2 + CoA  (cytosol)
   Genes: ELOVL5 or ELOVL1 or ELOVL4 or ELOVL3 or ELOVL7 or ELOVL6 or ELOVL2
   Evidence: PMID 10970790, 10970790
   MetaNetX MNXR103807, MNXR119827

8. MAR02387, EC 1.1.1.330
   3-oxo-docosa-7,10,13,16-all-cis-tetraenoyl-CoA + H+ + NADPH → 3(S)-hydroxy-docosa-7,10,13,16-all-cis-tetraenoyl-CoA + NADP+  (cytosol)
   Genes: HSD17B12
   Evidence: PMID 10970790, 10970790
   MetaNetX MNXR103808

9. MAR02389, EC 4.2.1.134
   3(S)-hydroxy-docosa-7,10,13,16-all-cis-tetraenoyl-CoA → (2E,7Z,10Z,13Z,16Z)-docosapentaenoyl-CoA + H2O  (cytosol)
   Genes: HACD3 or HIGD2A or HACD1 or HACD4 or HACD2
   Evidence: PMID 10970790, 10970790
   MetaNetX MNXR103809

10. MAR02391
   (2E,7Z,10Z,13Z,16Z)-docosapentaenoyl-CoA + H+ + NADPH → (7Z,10Z,13Z,16Z)-docosatetraenoyl-CoA + NADP+  (cytosol)
   Rhea 39332, 39331

11. MAR02393
   (7Z,10Z,13Z,16Z)-docosatetraenoyl-CoA + H+ + NADPH + O2 → (4Z,7Z,10Z,13Z,16Z)-docosapentaenoyl-CoA + 2 H2O + NADP+  (cytosol)

12. MAR02395, EC 2.3.1.199
   (7Z,10Z,13Z,16Z)-docosatetraenoyl-CoA + H+ + malonyl-CoA → 3-oxo-tetracosa-9,12,15,18-all-cis-tetraenoyl-CoA + CO2 + CoA  (cytosol)
   Genes: ELOVL5 or ELOVL1 or ELOVL4 or ELOVL3 or ELOVL7 or ELOVL6 or ELOVL2

13. MAR02397, EC 1.1.1.330
   3-oxo-tetracosa-9,12,15,18-all-cis-tetraenoyl-CoA + H+ + NADPH → 3(S)-hydroxy-tetracosa-12,15,18,21-all-cis-tetraenoyl-CoA + NADP+  (cytosol)
   Genes: HSD17B12
   Evidence: PMID 10970790, 10970790
   MetaNetX MNXR103810

14. MAR02399, EC 4.2.1.134
   3(S)-hydroxy-tetracosa-12,15,18,21-all-cis-tetraenoyl-CoA → 2-trans-9,12,15,18-all-cis-tetracosapentaenoyl-CoA + H2O  (cytosol)
   Genes: HACD3 or HIGD2A or HACD1 or HACD4 or HACD2
   Evidence: PMID 10970790, 10970790
   MetaNetX MNXR103811

15. MAR02401, EC 1.3.1.93
   2-trans-9,12,15,18-all-cis-tetracosapentaenoyl-CoA + H+ + NADPH → (9Z,12Z,15Z,18Z)-tetracosatetraenoyl-CoA + NADP+  (cytosol)
   Genes: TECR or TECRL
   Evidence: PMID 10970790, 10970790
   MetaNetX MNXR103806

16. MAR02403
   (9Z,12Z,15Z,18Z)-tetracosatetraenoyl-CoA + H+ + NADPH + O2 → (6Z,9Z,12Z,15Z,18Z)-tetracosapentaenoyl-CoA + 2 H2O + NADP+  (cytosol) Closed in the default model.

17. MAR02415, EC 2.3.1.199
   dihomo-gamma-linolenoyl-CoA + H+ + malonyl-CoA → 3-oxo-docosa-cis,cis,cis-10,13,16-trienoyl-CoA + CO2 + CoA  (cytosol)
   Genes: ELOVL5 or ELOVL1 or ELOVL4 or ELOVL3 or ELOVL7 or ELOVL6 or ELOVL2
   Evidence: PMID 10970790, 10970790
   MetaNetX MNXR103816

18. MAR02417, EC 1.1.1.330
   3-oxo-docosa-cis,cis,cis-10,13,16-trienoyl-CoA + H+ + NADPH → 3(S)-hydroxy-10,13,16-all-cis-docosatrienoyl-CoA + NADP+  (cytosol)
   Genes: HSD17B12
   Evidence: PMID 10970790, 10970790
   MetaNetX MNXR103817

19. MAR02419, EC 4.2.1.134
   3(S)-hydroxy-10,13,16-all-cis-docosatrienoyl-CoA → H2O + trans,cis,cis,cis-2,10,13,16-docosatetraenoyl-CoA  (cytosol)
   Genes: HACD3 or HIGD2A or HACD1 or HACD4 or HACD2
   Evidence: PMID 10970790, 10970790
   MetaNetX MNXR103818

20. MAR02421, EC 1.3.1.93
   H+ + NADPH + trans,cis,cis,cis-2,10,13,16-docosatetraenoyl-CoA → 10,13,16-docosatrienoyl-CoA + NADP+  (cytosol)
   Genes: TECR or TECRL
   Evidence: PMID 10970790, 10970790
   MetaNetX MNXR103819

21. MAR02408, EC 1.3.3.6
   (6Z,9Z,12Z,15Z,18Z)-tetracosapentaenoyl-CoA + O2 → H2O2 + trans-2-all-cis-6,9,12,15,18-tetracosahexaenoyl-CoA  (peroxisome)
   Genes: ACOX3 or ACOX1
   Evidence: PMID 11734209, 11734209

22. MAR02409, EC 4.2.1.17
   H2O + trans-2-all-cis-6,9,12,15,18-tetracosahexaenoyl-CoA → 3(S)-hydroxy-tetracosa-6,9,12,15,18-all-cis-pentaenoyl-CoA  (peroxisome)
   Genes: HADHA and EHHADH and ECI1 and ECI2
   Evidence: PMID 11734209, 11734209

23. MAR02410, EC 1.1.1.35, 1.1.1.211
   3(S)-hydroxy-tetracosa-6,9,12,15,18-all-cis-pentaenoyl-CoA + NAD+ → 3-oxo-all-cis-6,9,12,15,18-tetracosapentaenoyl-CoA + H+ + NADH  (peroxisome)
   Genes: ACAA1 and EHHADH and HSD17B4
   Evidence: PMID 11734209, 11734209

24. MAR02411, EC 2.3.1.16
   3-oxo-all-cis-6,9,12,15,18-tetracosapentaenoyl-CoA + CoA → (4Z,7Z,10Z,13Z,16Z)-docosapentaenoyl-CoA + acetyl-CoA  (peroxisome)
   Genes: ACAA1 and MYO5B
   Evidence: PMID 11734209, 11734209
   KEGG R07953

25. MAR02423, EC 2.3.1.199
   H+ + linoleoyl-CoA + malonyl-CoA → 3-oxoeicosa-cis,cis-11,14-dienoyl-CoA + CO2 + CoA  (cytosol)
   Genes: ELOVL5 or ELOVL1 or ELOVL4 or ELOVL3 or ELOVL7 or ELOVL6 or ELOVL2
   Evidence: PMID 10970790, 10970790
   MetaNetX MNXR103812

26. MAR02426, EC 1.1.1.330
   3-oxoeicosa-cis,cis-11,14-dienoyl-CoA + H+ + NADPH → (3S)-hydroxy-eicosa-cis,cis-11,14-dienoyl-CoA + NADP+  (cytosol)
   Genes: HSD17B12
   Evidence: PMID 10970790, 10970790
   MetaNetX MNXR103813

27. MAR02428, EC 4.2.1.134
   (3S)-hydroxy-eicosa-cis,cis-11,14-dienoyl-CoA → H2O + trans,cis,cis-2,11,14-eicosatrienoyl-CoA  (cytosol)
   Genes: HACD3 or HIGD2A or HACD1 or HACD4 or HACD2
   Evidence: PMID 10970790, 10970790
   MetaNetX MNXR103814

28. MAR02430, EC 1.3.1.93
   H+ + NADPH + trans,cis,cis-2,11,14-eicosatrienoyl-CoA → (11Z,14Z)-eicosadienoyl-CoA + NADP+  (cytosol)
   Genes: TECR or TECRL
   Evidence: PMID 10970790, 10970790
   MetaNetX MNXR103815

29. MAR02433, EC 2.3.1.199
   (11Z,14Z)-eicosadienoyl-CoA + H+ + malonyl-CoA → 3-oxodocasa-cis,cis-13,16-dienoyl-CoA + CO2 + CoA  (cytosol)
   Genes: ELOVL5 or ELOVL1 or ELOVL4 or ELOVL3 or ELOVL7 or ELOVL6 or ELOVL2
   Evidence: PMID 10970790, 10970790
   MetaNetX MNXR103812

30. MAR02434, EC 1.1.1.330
   3-oxodocasa-cis,cis-13,16-dienoyl-CoA + H+ + NADPH → (3S)-hydroxy-docasa-cis,cis-13,16-dienoyl-CoA + NADP+  (cytosol)
   Genes: HSD17B12
   Evidence: PMID 10970790, 10970790
   MetaNetX MNXR103813

31. MAR02435, EC 4.2.1.134
   (3S)-hydroxy-docasa-cis,cis-13,16-dienoyl-CoA → H2O + trans,cis,cis-2,13,16-docasatrienoyl-CoA  (cytosol)
   Genes: HACD3 or HIGD2A or HACD1 or HACD4 or HACD2
   Evidence: PMID 10970790, 10970790
   MetaNetX MNXR103814

32. MAR02436, EC 1.3.1.93
   H+ + NADPH + trans,cis,cis-2,13,16-docasatrienoyl-CoA → (13Z,16Z)-docosadienoyl-CoA + NADP+  (cytosol)
   Genes: TECR or TECRL
   Evidence: PMID 10970790, 10970790
   MetaNetX MNXR103815

33. MAR03452, EC 1.3.8.7, 1.3.8.8, 1.3.8.9, 1.3.99.-
   FAD + gamma-linolenoyl-CoA → (2E,6Z,9Z,12Z)-octadecatetraenoyl-CoA + FADH2  (mitochondria)
   Genes: ACADVL or ACADL or ACADM or ACAD9
   Evidence: PMID 10407780, 7775433

34. MAR03453, EC 4.2.1.17
   (2E,6Z,9Z,12Z)-octadecatetraenoyl-CoA + H2O → 3(S)-hydroxy-(6Z,9Z,12Z)-octadecatrienoyl-CoA  (mitochondria)
   Genes: HADHA and EHHADH and ECHS1
   Evidence: PMID 10407780, 7775433

35. MAR03454, EC 1.1.1.35, 1.1.1.211
   3(S)-hydroxy-(6Z,9Z,12Z)-octadecatrienoyl-CoA + NAD+ ⇌ 3-oxo-(6Z,9Z,12Z)-octadecatrienoyl-CoA + H+ + NADH  (mitochondria)
   Genes: HSD17B10 and HADHA and HADH
   Evidence: PMID 10407780, 7775433

36. MAR03455, EC 2.3.1.16, 1.1.1.211
   (4Z,7Z,10Z)-hexadecatrienoyl-CoA + acetyl-CoA ⇌ 3-oxo-(6Z,9Z,12Z)-octadecatrienoyl-CoA + CoA  (mitochondria)
   Genes: HADHA and HADHB and ACAA2
   Evidence: PMID 10407780, 7775433

37. MAR03456, EC 1.3.8.7, 1.3.8.8, 1.3.8.9, 1.3.99.-
   (4Z,7Z,10Z)-hexadecatrienoyl-CoA + O2 → (2E,4Z,7Z,10Z)-hexadecatetraenoyl-CoA + H2O2  (mitochondria)
   Genes: ACADVL or ACADL or ACADM or ACAD9
   Evidence: PMID 10407780, 7775433

38. MAR03457, EC 1.3.1.34
   (2E,4Z,7Z,10Z)-hexadecatetraenoyl-CoA + H+ + NADPH ⇌ (3Z,7Z,10Z)-hexadecatrienoyl-CoA + NADP+  (mitochondria)
   Genes: DECR1 or DECR2
   Evidence: PMID 10407780, 7775433

39. MAR03458, EC 5.3.3.8
   (3Z,7Z,10Z)-hexadecatrienoyl-CoA → trans,cis,cis-2,7,10-hexadecatrienoyl-CoA  (mitochondria)
   Genes: ECI1 or ECI2
   Evidence: PMID 10407780, 7775433

Genes: FADS2, FADS1, FADS3, ELOVL5, ELOVL1, ELOVL4, ELOVL3, ELOVL7, ELOVL6, ELOVL2, TECR, TECRL, HSD17B12, HACD3, HIGD2A, HACD1, HACD4, HACD2, ACOX3, ACOX1, HADHA, EHHADH, ECI1, ECI2, ACAA1, HSD17B4, MYO5B, ACADVL, ACADL, ACADM, ACAD9, ECHS1, HSD17B10, HADH, HADHB, ACAA2, DECR1, DECR2

Subsystem: Omega-6 fatty acid metabolism